One subsystem of Achromobacter xylosoxidans JMCD_G1432 (cristalzucsd/Achromobacter_xylosoxidans), a genome-scale metabolic model of Achromobacter xylosoxidans: 9 reactions and 8 genes.
The model file names no subsystems; reactions are grouped by the subsystem or pathway that their identifiers have in BiGG, VMH, KEGG or MetaCyc, so a group may be only a fragment of its pathway.

1. Alanine racemase, EC 5.1.1.1
   L-Alanine <=> D-Alanine  (cytoplasm)
   Genes: fig|222.466.peg.96 or fig|222.466.peg.3706

2. D-Amino acid dehydrogenase, EC 1.4.99.1
   H2O + D-Alanine + FAD => FADH2 + Ammonium + Pyruvate  (cytoplasm)
   Genes: fig|222.466.peg.5287

3. L-alanine transaminase, EC 2.6.1.2
   2-Oxoglutarate + L-Alanine <=> L-Glutamate + Pyruvate  (cytoplasm)
   Genes: fig|222.466.peg.6360

4. Aspartate transaminase, EC 2.6.1.1
   2-Oxoglutarate + L-Aspartate <=> L-Glutamate + Oxaloacetate  (cytoplasm)
   Genes: fig|222.466.peg.3873 or fig|222.466.peg.3873

5. L-asparaginase, EC 3.5.1.38, 3.5.5.4, 3.5.1.1
   H2O + L-Asparagine => Ammonium + L-Aspartate  (periplasm)
   Genes: fig|222.466.peg.1055

6. L-aspartase, EC 4.3.1.1
   L-Aspartate => Ammonium + Fumarate  (cytoplasm)
   Genes: fig|222.466.peg.7298

7. L-asparaginase, EC 3.5.1.38, 3.5.5.4, 3.5.1.1
   H2O + L-Asparagine => L-Aspartate + Ammonium  (cytoplasm)
   Genes: fig|222.466.peg.1055

8. Asparagine synthetase, EC 6.3.1.1, 6.3.5.4
   L-Aspartate + Ammonium + ATP => H+ + Diphosphate + AMP + L-Asparagine  (cytoplasm)
   Genes: fig|222.466.peg.1957

9. Asparagine synthase (glutamine-hydrolysing), EC 6.3.5.4
   L-Aspartate + ATP + L-Glutamine + H2O => H+ + Diphosphate + L-Glutamate + AMP + L-Asparagine  (cytoplasm)
   Genes: fig|222.466.peg.1957

Subsystem: Alanine and Aspartate Metabolism